A KEGG organism pathway
Organism: Woronichinia naegeliana (Prokaryotes > Bacteria > Cyanobacteriota > Woronichinia)
Genes are placed on KEGG's reference pathway by orthology. The organism may not use every step.
Only part of this genome's gene assignments is listed here. (part 2 of 2)

Reaction sequence 12:
Step 11: Hydrogenobyrinate a,c diamide => Cob(II)yrinate a,c diamide. Hydrogenobyrinate a,c diamide + Cobalt ion + ATP + H2O <=> Cob(II)yrinate a,c diamide + Orthophosphate + ADP + H+ (R05227, EC 6.6.1.2). Catalysed by cobaltochelatase CobN: cobN (KA717_18625).

Reaction sequence 13 (genes listed for only part of it):
Step 1: GTP => 2,5-Diamino-6-(5-phospho-D-ribosylamino)pyrimidin-4(3H)-one. GTP + 4 H2O <=> Formate + 2,5-Diamino-6-(5-phospho-D-ribosylamino)pyrimidin-4(3H)-one + 2 Orthophosphate (R00425, EC 3.5.4.25). Catalysed by 3,4-dihydroxy 2-butanone 4-phosphate synthase / GTP cyclohydrolase II: ribBA (KA717_18725).
Step 2: 2,5-Diamino-6-(5-phospho-D-ribosylamino)pyrimidin-4(3H)-one => 5-Amino-6-(5'-phosphoribosylamino)uracil. 2,5-Diamino-6-(5-phospho-D-ribosylamino)pyrimidin-4(3H)-one + H2O <=> 5-Amino-6-(5'-phosphoribosylamino)uracil + Ammonia (R03459, EC 3.5.4.26). Catalysed by diaminohydroxyphosphoribosylaminopyrimidine deaminase / 5-amino-6-(5-phosphoribosylamino)uracil reductase: ribD (KA717_33115).
Step 3: 5-Amino-6-(5'-phosphoribosylamino)uracil => 5-Amino-6-(5'-phospho-D-ribitylamino)uracil. 5-Amino-6-(5'-phospho-D-ribitylamino)uracil + NADP+ <=> 5-Amino-6-(5'-phosphoribosylamino)uracil + NADPH + H+ (R03458, EC 1.1.1.193). Catalysed by diaminohydroxyphosphoribosylaminopyrimidine deaminase / 5-amino-6-(5-phosphoribosylamino)uracil reductase: ribD.
Step 4: 5-Amino-6-(5'-phospho-D-ribitylamino)uracil => 5-Amino-6-(1-D-ribitylamino)uracil. Reaction R07280.
Step 5: New starting compound: D-Ribulose 5-phosphate => L-3,4-Dihydroxybutan-2-one 4-phosphate. D-Ribulose 5-phosphate <=> L-3,4-Dihydroxybutan-2-one 4-phosphate + Formate (R07281, EC 4.1.99.12). Catalysed by 3,4-dihydroxy 2-butanone 4-phosphate synthase / GTP cyclohydrolase II: ribBA.
Step 6: 5-Amino-6-(1-D-ribitylamino)uracil + L-3,4-Dihydroxybutan-2-one 4-phosphate => 6,7-Dimethyl-8-(D-ribityl)lumazine. 5-Amino-6-(1-D-ribitylamino)uracil + L-3,4-Dihydroxybutan-2-one 4-phosphate <=> 6,7-Dimethyl-8-(D-ribityl)lumazine + 2 H2O + Orthophosphate (R04457, EC 2.5.1.78). Catalysed by 6,7-dimethyl-8-ribityllumazine synthase: ribH (KA717_34040).
Step 7: 6,7-Dimethyl-8-(D-ribityl)lumazine => Riboflavin. 2 6,7-Dimethyl-8-(D-ribityl)lumazine <=> Riboflavin + 5-Amino-6-(1-D-ribitylamino)uracil (R00066, EC 2.5.1.9). Catalysed by riboflavin synthase: ribE (KA717_07130).
Step 8: Riboflavin => FMN. ATP + Riboflavin <=> ADP + FMN (R00549, EC 2.7.1.26). Catalysed by riboflavin kinase / FMN adenylyltransferase: KA717_10390.
Step 9: FMN => FAD. ATP + FMN <=> Diphosphate + FAD (R00161, EC 2.7.7.2). Catalysed by riboflavin kinase / FMN adenylyltransferase: KA717_10390.

Reaction sequence 14 (genes listed for only part of it):
Step 1: Malonyl-[acyl-carrier protein] => Malonyl-[acp] methyl ester. Reaction R09543.
Step 2: Malonyl-[acp] methyl ester => 3-Ketoglutaryl-[acp] methyl ester. Malonyl-[acp] methyl ester + Malonyl-[acyl-carrier protein] <=> 3-Ketoglutaryl-[acp] methyl ester + CO2 + Acyl-carrier protein (R10115, EC 2.3.1.179). Catalysed by 3-oxoacyl-[acyl-carrier-protein] synthase II: fabF (KA717_06345), KA717_29445.
Step 3: 3-Ketoglutaryl-[acp] methyl ester => 3-Hydroxyglutaryl-[acp] methyl ester. 3-Ketoglutaryl-[acp] methyl ester + NADPH + H+ <=> 3-Hydroxyglutaryl-[acp] methyl ester + NADP+ (R10116, EC 1.1.1.100). Catalysed by 3-oxoacyl-[acyl-carrier protein] reductase: fabG (KA717_36210).
Step 4: 3-Hydroxyglutaryl-[acp] methyl ester => Enoylglutaryl-[acp] methyl ester. 3-Hydroxyglutaryl-[acp] methyl ester <=> Enoylglutaryl-[acp] methyl ester + H2O (R10117, EC 4.2.1.59). Catalysed by 3-hydroxyacyl-[acyl-carrier-protein] dehydratase: fabZ (KA717_03150).
Step 5: Enoylglutaryl-[acp] methyl ester => Glutaryl-[acp] methyl ester. Enoylglutaryl-[acp] methyl ester + NADPH + H+ <=> Glutaryl-[acp] methyl ester + NADP+ (R10118, EC 1.3.1.10). Catalysed by enoyl-[acyl-carrier protein] reductase I: fabI (KA717_07900).
Step 6: Glutaryl-[acp] methyl ester => 3-Ketopimeloyl-[acp] methyl ester. Glutaryl-[acp] methyl ester + Malonyl-[acyl-carrier protein] <=> 3-Ketopimeloyl-[acp] methyl ester + CO2 + Acyl-carrier protein (R10119, EC 2.3.1.179). Catalysed by 3-oxoacyl-[acyl-carrier-protein] synthase II: fabF, KA717_29445.
Step 7: 3-Ketopimeloyl-[acp] methyl ester => 3-Hydroxypimeloyl-[acp] methyl ester. 3-Ketopimeloyl-[acp] methyl ester + NADPH + H+ <=> 3-Hydroxypimeloyl-[acp] methyl ester + NADP+ (R10120, EC 1.1.1.100). Catalysed by 3-oxoacyl-[acyl-carrier protein] reductase: fabG.
Step 8: 3-Hydroxypimeloyl-[acp] methyl ester => Enoylpimeloyl-[acp] methyl ester. 3-Hydroxypimeloyl-[acp] methyl ester <=> Enoylpimeloyl-[acp] methyl ester + H2O (R10121, EC 4.2.1.59). Catalysed by 3-hydroxyacyl-[acyl-carrier-protein] dehydratase: fabZ.
Step 9: Enoylpimeloyl-[acp] methyl ester => Pimeloyl-[acyl-carrier protein] methyl ester. Enoylpimeloyl-[acp] methyl ester + NADPH + H+ <=> Pimeloyl-[acyl-carrier protein] methyl ester + NADP+ (R10122, EC 1.3.1.10). Catalysed by enoyl-[acyl-carrier protein] reductase I: fabI.
Step 10: Pimeloyl-[acyl-carrier protein] methyl ester => Pimeloyl-[acyl-carrier protein]. Reaction R09725.

Reaction sequence 15:
Step 1: L-Glutamine => Carbamoyl phosphate. 2 ATP + L-Glutamine + HCO3- + H2O <=> 2 ADP + Orthophosphate + L-Glutamate + Carbamoyl phosphate (R00575, EC 6.3.5.5). Catalysed by carbamoyl-phosphate synthase large subunit: carB (KA717_11730); carbamoyl-phosphate synthase small subunit: carA (KA717_29320).
Step 2: Carbamoyl phosphate => N-Carbamoyl-L-aspartate. Carbamoyl phosphate + L-Aspartate <=> Orthophosphate + N-Carbamoyl-L-aspartate (R01397, EC 2.1.3.2). Catalysed by aspartate carbamoyltransferase catalytic subunit: KA717_17205.
Step 3: N-Carbamoyl-L-aspartate => (S)-Dihydroorotate. (S)-Dihydroorotate + H2O <=> N-Carbamoyl-L-aspartate (R01993, EC 3.5.2.3). Catalysed by dihydroorotase: KA717_12970, KA717_39210.
Step 4: (S)-Dihydroorotate => Orotate. (S)-Dihydroorotate + Fumarate <=> Orotate + Succinate (R01867, EC 1.3.98.1). Catalysed by dihydroorotate dehydrogenase (fumarate): KA717_12205. Alternatively: (S)-Dihydroorotate + Quinone <=> Orotate + Hydroquinone (R01868, EC 1.3.5.2). Catalysed by dihydroorotate dehydrogenase: KA717_37675.
Step 5: Orotate + 5-Phospho-alpha-D-ribose 1-diphosphate => Orotidine 5'-phosphate. Orotidine 5'-phosphate + Diphosphate <=> Orotate + 5-Phospho-alpha-D-ribose 1-diphosphate (R01870, EC 2.4.2.10). Catalysed by orotate phosphoribosyltransferase: pyrE (KA717_24350); uridine monophosphate synthetase: KA717_22980.
Step 6: Orotidine 5'-phosphate => UMP. Orotidine 5'-phosphate <=> UMP + CO2 (R00965, EC 4.1.1.23). Catalysed by orotidine-5'-phosphate decarboxylase: pyrF (KA717_05200); uridine monophosphate synthetase: KA717_22980.

Reaction sequence 16 (genes listed for only part of it):
Step 1: L-Valine <=> 3-Methyl-2-oxobutanoic acid. L-Valine + 2-Oxoglutarate <=> 3-Methyl-2-oxobutanoic acid + L-Glutamate (R01214, EC 2.6.1.42). Catalysed by branched-chain amino acid aminotransferase: KA717_32050.
Step 2: 3-Methyl-2-oxobutanoic acid => 2-Dehydropantoate. 5,10-Methylenetetrahydrofolate + 3-Methyl-2-oxobutanoic acid + H2O <=> Tetrahydrofolate + 2-Dehydropantoate (R01226, EC 2.1.2.11). Catalysed by 3-methyl-2-oxobutanoate hydroxymethyltransferase: panB (KA717_01795).
Step 3: 2-Dehydropantoate => (R)-Pantoate. Reaction R02472.
Step 4: New starting compound: L-Aspartate => beta-Alanine. L-Aspartate <=> beta-Alanine + CO2 (R00489, EC 4.1.1.11). Catalysed by aspartate 1-decarboxylase: KA717_37580.
Step 5: (R)-Pantoate + beta-Alanine => Pantothenate. ATP + (R)-Pantoate + beta-Alanine <=> AMP + Diphosphate + Pantothenate (R02473, EC 6.3.2.1). Catalysed by pantoate ligase / CMP/dCMP kinase: KA717_27965.

Reaction sequence 17 (genes listed for only part of it):
Step 1: Tetrahydrofolate => 5,10-Methylenetetrahydrofolate. 5,10-Methylenetetrahydrofolate + Glycine + H2O <=> Tetrahydrofolate + L-Serine (R00945, EC 2.1.2.1). Catalysed by glycine hydroxymethyltransferase: KA717_02940.
Step 2: 5,10-Methylenetetrahydrofolate <=> 5,10-Methenyltetrahydrofolate. 5,10-Methylenetetrahydrofolate + NADP+ <=> 5,10-Methenyltetrahydrofolate + NADPH (R01220, EC 1.5.1.5). Catalysed by methylenetetrahydrofolate dehydrogenase (NADP+) / methenyltetrahydrofolate cyclohydrolase: folD (KA717_00075).
Step 3: 5,10-Methenyltetrahydrofolate <=> 10-Formyltetrahydrofolate. 5,10-Methenyltetrahydrofolate + H2O <=> 10-Formyltetrahydrofolate + H+ (R01655, EC 3.5.4.9). Catalysed by methylenetetrahydrofolate dehydrogenase (NADP+) / methenyltetrahydrofolate cyclohydrolase: folD.
Step 4: 10-Formyltetrahydrofolate => Tetrahydrofolate. Reaction R00943.

Reaction sequence 18 (genes listed for only part of it):
Step 1: Glycine + NAD+ => ADP-5-ethyl-4-methylthiazole-2-carboxylate. Reaction R12026.
Step 2: ADP-5-ethyl-4-methylthiazole-2-carboxylate => 2-(2-Carboxy-4-methylthiazol-5-yl)ethyl phosphate. Reaction R10711.
Step 3: New starting compound: Aminoimidazole ribotide => 4-Amino-2-methyl-5-(phosphooxymethyl)pyrimidine. Aminoimidazole ribotide + S-Adenosyl-L-methionine <=> 4-Amino-2-methyl-5-(phosphooxymethyl)pyrimidine + 5'-Deoxyadenosine + L-Methionine + Formate + CO (R03472, EC 4.1.99.17). Catalysed by phosphomethylpyrimidine synthase: thiC (KA717_11315).
Step 4: 4-Amino-2-methyl-5-(phosphooxymethyl)pyrimidine => 4-Amino-5-hydroxymethyl-2-methylpyrimidine diphosphate. Reaction R04509.
Step 5: 4-Amino-5-hydroxymethyl-2-methylpyrimidine diphosphate + 2-(2-Carboxy-4-methylthiazol-5-yl)ethyl phosphate => Thiamin monophosphate. 4-Amino-5-hydroxymethyl-2-methylpyrimidine diphosphate + 2-(2-Carboxy-4-methylthiazol-5-yl)ethyl phosphate <=> Thiamin monophosphate + Diphosphate + CO2 (R10712, EC 2.5.1.3). Catalysed by thiamine-phosphate pyrophosphorylase: KA717_08665.
Step 6: Thiamin monophosphate => Thiamin diphosphate. ATP + Thiamin monophosphate <=> ADP + Thiamin diphosphate (R00617, EC 2.7.4.16). Catalysed by thiamine-monophosphate kinase: KA717_34520.

Further reactions:
  1-Deoxy-D-xylulose 5-phosphate + Iminoglycine + Thiocarboxy-[sulfur-carrier protein] => 2-[(2R,5Z)-2-Carboxy-4-methylthiazol-5(2H)-ylidene]ethyl phosphate. 1-Deoxy-D-xylulose 5-phosphate + Iminoglycine + Thiocarboxy-[sulfur-carrier protein] <=> 2-[(2R,5Z)-2-Carboxy-4-methylthiazol-5(2H)-ylidene]ethyl phosphate + Sulfur-carrier protein + 2 H2O (R10247, EC 2.8.1.10). Catalysed by thiazole synthase: KA717_31895.
  4-Hydroxybenzoate + all-trans-Polyprenyl diphosphate => 4-Hydroxy-3-polyprenylbenzoate. all-trans-Polyprenyl diphosphate + 4-Hydroxybenzoate <=> 4-Hydroxy-3-polyprenylbenzoate + Diphosphate (R05000, EC 2.5.1.39). Catalysed by 4-hydroxybenzoate polyprenyltransferase: KA717_28440.
  4-Hydroxy-3-polyprenylbenzoate => 2-Polyprenylphenol. 2-Polyprenylphenol + CO2 <=> 4-Hydroxy-3-polyprenylbenzoate (R04985, EC 4.1.1.98). Catalysed by 4-hydroxy-3-polyprenylbenzoate decarboxylase: KA717_14440; flavin prenyltransferase: KA717_26480.
  Coproporphyrin III => Fe-coproporphyrin III. Fe-coproporphyrin III + 2 H+ <=> Coproporphyrin III + Fe2+ (R11329, EC 4.99.1.9). Catalysed by protoporphyrin/coproporphyrin ferrochelatase: hemH.
  D-Fructose 6-phosphate => D-Mannose 6-phosphate. D-Mannose 6-phosphate <=> D-Fructose 6-phosphate (R00772, EC 5.3.1.8). Catalysed by mannose-6-phosphate isomerase: KA717_03550, KA717_31665.
  D-Mannose 1-phosphate => GDP-mannose. GTP + D-Mannose 1-phosphate <=> Diphosphate + GDP-mannose (R00885, EC 2.7.7.13). Catalysed by mannose-1-phosphate guanylyltransferase: KA717_30555.
  7,8-Dihydroneopterin => 6-(Hydroxymethyl)-7,8-dihydropterin. 7,8-Dihydroneopterin <=> Glycolaldehyde + 6-(Hydroxymethyl)-7,8-dihydropterin (R03504, EC 4.1.2.25). Catalysed by 7,8-dihydroneopterin aldolase/epimerase/oxygenase: folB (KA717_30480).
  6-(Hydroxymethyl)-7,8-dihydropterin => Dihydropteroate. 6-(Hydroxymethyl)-7,8-dihydropterin + 4-Aminobenzoate <=> Dihydropteroate + H2O (R03066, EC 2.5.1.15). Catalysed by dihydropteroate synthase: folP (KA717_00485).
  6-Hydroxymethyl-7,8-dihydropterin diphosphate => Dihydropteroate. 6-Hydroxymethyl-7,8-dihydropterin diphosphate + 4-Aminobenzoate <=> Diphosphate + Dihydropteroate (R03067, EC 2.5.1.15). Catalysed by dihydropteroate synthase: folP.
  Dihydropteroate => Dihydrofolate. ATP + Dihydropteroate + L-Glutamate <=> ADP + Orthophosphate + Dihydrofolate (R02237, EC 6.3.2.12, 6.3.2.17). Catalysed by dihydrofolate synthase / folylpolyglutamate synthase: KA717_18800.
  UDP-glucose => UDP-glucuronate. UDP-glucose + H2O + 2 NAD+ <=> UDP-glucuronate + 2 NADH + 2 H+ (R00286, EC 1.1.1.22). Catalysed by UDPglucose 6-dehydrogenase: KA717_17210.
  3-Amino-2-oxopropyl phosphate => Pyridoxine phosphate. 3-Amino-2-oxopropyl phosphate + 1-Deoxy-D-xylulose 5-phosphate <=> Pyridoxine phosphate + Orthophosphate + 2 H2O (R05838, EC 2.6.99.2). Catalysed by pyridoxine 5-phosphate synthase: KA717_04535.
  Pyridoxine phosphate => Pyridoxal phosphate. Pyridoxine phosphate + Oxygen <=> Hydrogen peroxide + Pyridoxal phosphate (R00278, EC 1.4.3.5). Catalysed by pyridoxamine 5'-phosphate oxidase: pdxH (KA717_03915).
  5-Amino-6-(1-D-ribitylamino)uracil => 5-Amino-5-(4-hydroxybenzyl)-6-(D-ribitylimino)-5,6-dihydrouracil. 5-Amino-6-(1-D-ribitylamino)uracil + L-Tyrosine + S-Adenosyl-L-methionine <=> 5-Amino-5-(4-hydroxybenzyl)-6-(D-ribitylimino)-5,6-dihydrouracil + Iminoglycine + L-Methionine + 5'-Deoxyadenosine (R12161, EC 2.5.1.147). Catalysed by 5-amino-6-(D-ribitylamino)uracil---L-tyrosine 4-hydroxyphenyl transferase: cofH (KA717_35230).
  5-Amino-5-(4-hydroxybenzyl)-6-(D-ribitylimino)-5,6-dihydrouracil => 7,8-Didemethyl-8-hydroxy-5-deazariboflavin. 5-Amino-5-(4-hydroxybenzyl)-6-(D-ribitylimino)-5,6-dihydrouracil + S-Adenosyl-L-methionine <=> 7,8-Didemethyl-8-hydroxy-5-deazariboflavin + Ammonia + L-Methionine + 5'-Deoxyadenosine (R12162, EC 4.3.1.32). Catalysed by 7,8-didemethyl-8-hydroxy-5-deazariboflavin synthase: cofG (KA717_11405).
  7,8-Diaminononanoate => Dethiobiotin. ATP + 7,8-Diaminononanoate + CO2 <=> ADP + Orthophosphate + Dethiobiotin (R03182, EC 6.3.3.3). Catalysed by dethiobiotin synthetase: bioD.
  (2R)-O-Phospho-3-sulfolactate => (2R)-3-Sulfolactate. (2R)-O-Phospho-3-sulfolactate + H2O <=> (2R)-3-Sulfolactate + Orthophosphate (R05789, EC 3.1.3.71). Catalysed by 2-phosphosulfolactate phosphatase: KA717_16850.
  3-Aminopropanal => beta-Alanine. 3-Aminopropanal + NAD+ + H2O <=> beta-Alanine + NADH + H+ (R00904, EC 1.2.1.3). Catalysed by aldehyde dehydrogenase (NAD+): KA717_13960.
  gamma-L-Glutamyl-L-cysteine => Glutathione. ATP + gamma-L-Glutamyl-L-cysteine + Glycine <=> ADP + Orthophosphate + Glutathione (R00497, EC 6.3.2.3). Catalysed by glutathione synthase: gshB (KA717_21260).
  Chorismate => 4-Amino-4-deoxychorismate. Chorismate + L-Glutamine <=> 4-Amino-4-deoxychorismate + L-Glutamate (R01716, EC 2.6.1.85). Catalysed by para-aminobenzoate synthetase component I: KA717_02500.
  4-Amino-4-deoxychorismate => 4-Aminobenzoate. 4-Amino-4-deoxychorismate <=> 4-Aminobenzoate + Pyruvate (R05553, EC 4.1.3.38). Catalysed by 4-amino-4-deoxychorismate lyase: KA717_15560.
  Phytyl diphosphate + Homogentisate => 2-Methyl-6-phytylquinol. Phytyl diphosphate + Homogentisate <=> 2-Methyl-6-phytylquinol + Diphosphate + CO2 (R07500, EC 2.5.1.115). Catalysed by homogentisate phytyltransferase / homogentisate geranylgeranyltransferase: KA717_23280.
  2,3-Dimethyl-5-phytylquinol <=> gamma-Tocopherol (R07502, EC 5.5.1.24). Catalysed by tocopherol cyclase: KA717_23275.
  gamma-Tocopherol => alpha-Tocopherol. S-Adenosyl-L-methionine + gamma-Tocopherol <=> S-Adenosyl-L-homocysteine + alpha-Tocopherol (R07236, EC 2.1.1.95). Catalysed by tocopherol O-methyltransferase: KA717_38800.
  2-Methyl-6-phytylquinol <=> delta-Tocopherol (R07503, EC 5.5.1.24). Catalysed by tocopherol cyclase: KA717_23275.
  delta-Tocopherol => beta-Tocopherol. delta-Tocopherol + S-Adenosyl-L-methionine <=> beta-Tocopherol + S-Adenosyl-L-homocysteine (R07504, EC 2.1.1.95). Catalysed by tocopherol O-methyltransferase: KA717_38800.
  Heme => Heme O. Heme + H2O + trans,trans-Farnesyl diphosphate <=> Heme O + Diphosphate (R07411, EC 2.5.1.141). Catalysed by heme o synthase: KA717_31275.
  Heme O => Heme A. Heme O + H2O + 2 Acceptor <=> Heme A + 2 Reduced acceptor (R07412, EC 1.17.99.9). Catalysed by heme a synthase: KA717_31280.
  GTP => 7,8-Dihydroneopterin 3'-triphosphate. GTP + H2O <=> 7,8-Dihydroneopterin 3'-triphosphate + Formate (R00424, EC 3.5.4.16). Catalysed by GTP cyclohydrolase IA: folE (KA717_00390), folE (KA717_23390).
  7,8-Dihydroneopterin 3'-triphosphate => 6-Pyruvoyltetrahydropterin. 7,8-Dihydroneopterin 3'-triphosphate <=> 6-Pyruvoyltetrahydropterin + Triphosphate (R04286, EC 4.2.3.12). Catalysed by 6-pyruvoyltetrahydropterin/6-carboxytetrahydropterin synthase: KA717_37685.
  4-Methyl-5-(2-phosphooxyethyl)thiazole + 4-Amino-5-hydroxymethyl-2-methylpyrimidine diphosphate => Thiamin monophosphate. 4-Amino-5-hydroxymethyl-2-methylpyrimidine diphosphate + 4-Methyl-5-(2-phosphooxyethyl)thiazole <=> Diphosphate + Thiamin monophosphate (R03223, EC 2.5.1.3). Catalysed by thiamine-phosphate pyrophosphorylase: KA717_08665.
  NAD+ => NADP+. ATP + NAD+ <=> ADP + NADP+ (R00104, EC 2.7.1.23). Catalysed by NAD+ kinase: KA717_05845, KA717_15530.
  Tetrahydrofolate <=> THF-L-glutamate. ATP + Tetrahydrofolate + L-Glutamate <=> ADP + Orthophosphate + THF-L-glutamate (R00942, EC 6.3.2.17). Catalysed by dihydrofolate synthase / folylpolyglutamate synthase: KA717_18800.
  UDP-glucuronate <=> UDP-D-galacturonate (R01385, EC 5.1.3.6). Catalysed by UDP-glucuronate 4-epimerase: KA717_37155, KA717_37490.
  Enzyme N6-(dihydrolipoyl)lysine <=> Enzyme N6-(lipoyl)lysine. Enzyme N6-(dihydrolipoyl)lysine + NAD+ <=> Enzyme N6-(lipoyl)lysine + NADH + H+ (R07618, EC 1.8.1.4). Catalysed by dihydrolipoyl dehydrogenase: lpdA (KA717_01605).
  L-Methionine => S-Adenosyl-L-methionine. Orthophosphate + Diphosphate + S-Adenosyl-L-methionine <=> ATP + L-Methionine + H2O (R00177, EC 2.5.1.6). Catalysed by S-adenosylmethionine synthetase: metK (KA717_07465).
  Cob(I)alamin => Cobamide coenzyme. ATP + Cob(I)alamin <=> Triphosphate + Cobamide coenzyme (R01492, EC 2.5.1.17). Catalysed by cob(I)alamin adenosyltransferase: cobO.
  3-(4-Hydroxyphenyl)pyruvate => Homogentisate. 3-(4-Hydroxyphenyl)pyruvate + Oxygen <=> Homogentisate + CO2 (R02521, EC 1.13.11.27). Catalysed by 4-hydroxyphenylpyruvate dioxygenase: hppD (KA717_38805).
  L-Cysteine => [Enzyme]-S-sulfanylcysteine. [Enzyme]-cysteine + L-Cysteine <=> [Enzyme]-S-sulfanylcysteine + L-Alanine (R07460, EC 2.8.1.7). Catalysed by cysteine desulfurase: KA717_22080, KA717_30950.
  Octanoic acid => [Lipoyl-carrier protein E2]-N6-octanoyl-L-lysine. ATP + Octanoic acid + Lipoyl-carrier protein E2 <=> [Lipoyl-carrier protein E2]-N6-octanoyl-L-lysine + AMP + Diphosphate (R12429, EC 6.3.1.20). Catalysed by lipoate---protein ligase: KA717_27075.
  THF-polyglutamate <=> THF-polyglutamate. ATP + THF-polyglutamate(n) + L-Glutamate <=> ADP + Orthophosphate + THF-polyglutamate(n+1) (R04241, EC 6.3.2.17). Catalysed by dihydrofolate synthase / folylpolyglutamate synthase: KA717_18800.

Other genes on the map:
  folK (KA717_34765): 2-amino-4-hydroxy-6-hydroxymethyldihydropteridine diphosphokinase [K00950; EC 2.7.6.3]

Name of this pathway: Biosynthesis of cofactors - Woronichinia naegeliana
KEGG pathway wna01240

Modules complete in this genome:
  Adenine ribonucleotide biosynthesis, IMP => ADP,ATP (M00049)
  Pyrimidine ribonucleotide biosynthesis, UMP => UDP/UTP,CDP/CTP (M00052)
  NAD biosynthesis, aspartate => quinolinate => NAD (M00115)
  Coenzyme A biosynthesis, pantothenate => CoA (M00120)
  Heme biosynthesis, plants and bacteria, glutamate => heme (M00121)
  Lipoic acid biosynthesis, plants and bacteria, octanoyl-ACP => dihydrolipoyl-E2/H (M00881)
  Molybdenum cofactor biosynthesis, GTP => molybdenum cofactor (M00880)
  Biotin biosynthesis, BioU pathway, pimeloyl-ACP/CoA => biotin (M00950)
